Pathway: Lysosome - Aeromonas hydrophila pc104A
KEGG pathway ahp04142
Organism: Aeromonas hydrophila pc104A (Prokaryotes > Bacteria > other Gammaproteobacteria > Aeromonas)
Projected from a reference pathway through KEGG orthologs, so not all of it need apply to this organism.
Class: Cellular Processes > Transport and catabolism

Lysosomes are membrane-delimited organelles in animal cells serving as the cell's main digestive compartment to which all sorts of macromolecules are delivered for degradation. They contain more than 40 hydrolases in an acidic environment (pH of about 5). After synthesis in the ER, lysosomal enzymes are decorated with mannose-6-phosphate residues, which are recognized by mannose-6-phosphate receptors in the trans-Golgi network. They are packaged into clathrin-coated vesicles and are transported to late endosomes. Substances for digestion are acquired by the lysosomes via a series of processes including endocytosis, phagocytosis, and autophagy.

## Genes
V429_08720: beta-N-acetylhexosaminidase [K12373; EC 3.2.1.52]
V429_17310: beta-hexosaminidase [K12373; EC 3.2.1.52]
V429_08430: hyaluronidase [K01197; EC 3.2.1.35]
